Bile acid metabolism in Vibrio parahaemolyticus AQ3810
Subsystem of AGORA2 Vibrio parahaemolyticus AQ3810, a genome-scale metabolic model of Vibrio parahaemolyticus AQ3810, version 2.01. It holds 3 reactions and 1 gene.

1. 7alpha,12alpha-dihydroxy-3-oxochol-4-enoate hydro-lyase (DHOCEHL)
   7alpha,12alpha-Dihydroxy-3-oxochol-4-enoate ⇌ Water + 12alpha-Hydroxy-3-oxochola-4,6-dienoate  (cytosol)
   Genes: WP_031842707.1

2. Glycodeoxycholate hydrolysis by bile salt hydrolase (EC 3.5.1.24), periplasmatic (GDCABSHepp)
   Glycodeoxycholic Acid + Water → deoxycholic acid + Glycine + proton  (periplasm)

3. Taurodeoxycholate hydrolysis by bile salt hydrolase (EC 3.5.1.24), periplasmatic (TDCABSHepp)
   Water + Taurodeoxycholic acid → deoxycholic acid + Taurine  (periplasm)